NT5007 (franciscozorrilla/melanie_screen_GEMs): Carbohydrates and related molecules
Organism: an organism or community that the file does not name
12 reactions and 9 genes.
The model file names no subsystems; reactions are grouped by the subsystem or pathway that their identifiers have in BiGG, VMH, KEGG or MetaCyc, so a group may be only a fragment of its pathway.

reaction | equation | compartment | EC | gene rule | PMID
ARABRr: Arabinose reductase | L-Arabinose + H+ + NADPH <=> NADP+ + L Arabinitol | cytosol | 1.1.1.2, 1.1.1.21 | NZ_WBOA01000001_1_10 | -
BG_CELLB: Beta glucosidase  cellobiose | H2O + Cellobiose => 2 D-Glucose | extracellular space | 3.2.1.21, 3.2.1.74 | NZ_WBOA01000002_1_215 | -
BG_MADG: Beta glucosidase  methyl alpha D glucoside | H2O + Alpha Methyl D glucoside => D-Glucose + Methanol | extracellular space | 3.2.1.21 | NZ_WBOA01000002_1_215 | -
BG_MBDG: Beta glucosidase | H2O + Beta Methylglucoside => D-Glucose + Methanol | extracellular space | 3.2.1.21 | NZ_WBOA01000002_1_215 | -
GLXCBL: Glyoxalate carboligase | 2 Glyoxylate + H+ => CO2 + 2 Hydroxy 3 oxopropanoate | cytosol | 4.1.1.47 | NZ_WBOA01000002_1_410 | -
HOXPRx: 2 hydroxy 3 oxopropionate reductase  NAD | (R)-Glycerate + NAD+ <=> H+ + NADH + 2 Hydroxy 3 oxopropanoate | cytosol | 1.1.1, 1.1.1.60 | NZ_WBOA01000001_1_568 | -
GNKr: Gluconokinase | ATP + D Gluconate => 6-Phospho-D-gluconate + ADP + H+ | cytosol | 2.7.1.12 | NZ_WBOA01000002_1_63 | -
INSCR: Inositol catabolic reactions  lumped | ATP + 2-Inosose => ADP + Dihydroxyacetone phosphate + 2 H+ + Malonate semialdehyde | cytosol | - | NZ_WBOA01000001_1_1082 | -
MLTG6: Maltodextrin glucosidase  dextrin | 2 H2O + Dextrin => 2 D-Glucose | cytosol | - | NZ_WBOA01000002_1_185 | -
PGMT_B: B phosphoglucomutase | Beta D glucose 6 phosphate <=> Beta D Glucose 1 phosphate | cytosol | 5.4.2.6 | NZ_WBOA01000002_1_190 | -
S6PG: Salicin 6 phosphate glucohydrolase | H2O + Salicin 6-phosphate => D-Glucose 6-phosphate + 2 Hydroxymethyl phenol | cytosol | 3.2.1.86 | NZ_WBOA01000002_1_220 | -
SUCD5_BS: Succinate dehydrogenase | FADH2 [cytosol] + 2 H+ [extracellular space] + Menaquinone 7 [cytosol] => FAD [cytosol] + 2 H+ [cytosol] + Menaquinol 7 [cytosol] | several | - | - | -

Genes: NZ_WBOA01000001_1_10, NZ_WBOA01000002_1_215, NZ_WBOA01000002_1_410, NZ_WBOA01000002_1_63, NZ_WBOA01000001_1_568, NZ_WBOA01000001_1_1082, NZ_WBOA01000002_1_185, NZ_WBOA01000002_1_190, NZ_WBOA01000002_1_220